One subsystem of Brevundimonas-naejangsanensis (paromita98/RECONSTRUCTION-OF-GENOME-SCALE-METABOLIC-MODEL), a genome-scale metabolic model of Brevundimonas naejangsanensis: 12 reactions and 1 gene.

1. Adenosine:phosphate alpha-D-ribosyltransferase, EC 2.4.2.1
   Phosphate + Adenosine <=> Adenine + Ribose 1-phosphate  (cytosol)

2. Deoxyadenosine:orthophosphate ribosyltransferase, EC 2.4.2.1
   Phosphate + Deoxyadenosine <=> Adenine + deoxyribose-1-phosphate  (cytosol)

3. Deoxyguanosine:orthophosphate ribosyltransferase, EC 2.4.2.1
   Phosphate + Deoxyguanosine <=> Guanine + deoxyribose-1-phosphate  (cytosol)

4. guanosine:phosphate alpha-D-ribosyltransferase, EC 2.4.2.1
   Phosphate + Guanosine <=> Ribose 1-phosphate + Guanine  (cytosol)

5. inosine:phosphate alpha-D-ribosyltransferase, EC 2.4.2.1
   Phosphate + Inosine <=> Ribose 1-phosphate + HYXN  (cytosol)

6. Deoxyinosine:orthophosphate ribosyltransferase, EC 2.4.2.1
   Phosphate + Deoxyinosine <=> HYXN + deoxyribose-1-phosphate  (cytosol)

7. deoxyuridine:orthophosphate 2-deoxy-D-ribosyltransferase, EC 2.4.2.1
   Phosphate + Deoxyuridine <=> Uracil + deoxyribose-1-phosphate  (cytosol)

8. purine-nucleoside:phosphate ribosyltransferase, EC 2.4.2.1
   Phosphate + Nebularine <=> Ribose 1-phosphate + Purine  (cytosol)

9. L-Fuculose-1-phosphate lactaldehyde-lyase, EC 4.1.2.17
   L-Fuculose1-phosphate <=> Glycerone-phosphate + L-Lactaldehyde  (cytosol)
   Genes: NZ_CP032707_1_2178258_2179001

10. N-Ribosylnicotinamide:orthophosphate ribosyltransferase, EC 2.4.2.1
   Phosphate + N-Ribosylnicotinamide => H+ + Nicotinamide + Ribose 1-phosphate  (cytosol)

11. Nicotinate D-ribonucleoside:orthophosphate ribosyltransferase, EC 2.4.2.1
   Phosphate + Nicotinate D-ribonucleoside => H+ + Ribose 1-phosphate + Niacin  (cytosol)

12. Xanthosine:orthophosphate ribosyltransferase, EC 2.4.2.1
   Phosphate + Xanthosine => Ribose 1-phosphate + XAN  (cytosol)

Subsystem: PWY-8440